Path2Models BMID000000142351: Pentose phosphate pathway
Organism: Chlamydia psittaci 02DC15
14 reactions and 10 genes.
The model assigns no subsystems; reactions are grouped by the KEGG pathway of their KEGG reaction, so a group may be only a fragment of its pathway. Arrows are two-way because the pipeline did not curate directions.

- D-fructofuranose 1,6-bisphosphate(4-) ⇌ D-glyceraldehyde 3-phosphate + glycerone phosphate in the intracellular. D-fructose-1,6-bisphosphate D-glyceraldehyde-3-phosphate-lyase (glycerone-phosphate-forming) (EC 4.1.2.13), encoded by CPS0B_0543. KEGG R01068, R01070.
- sedoheptulose 7-phosphate(2-) + D-glyceraldehyde 3-phosphate ⇌ D-xylulose 5-phosphate(2-) + D-ribose 5-phosphate in the intracellular. Sedoheptulose-7-phosphate:D-glyceraldehyde-3-phosphate glycolaldehyde transferase (EC 2.2.1.1), encoded by CPS0B_0930. KEGG R01641.
- D-ribulose 5-phosphate(2-) ⇌ D-ribose 5-phosphate in the intracellular. D-ribose-5-phosphate aldose-ketose-isomerase (EC 5.3.1.20, 5.3.1.6), encoded by CPS0B_0685. KEGG R01056.
- D-xylulose 5-phosphate(2-) ⇌ D-ribulose 5-phosphate(2-) in the intracellular. D-Ribulose-5-phosphate 3-epimerase (EC 5.1.3.1), encoded by CPS0B_0599. KEGG R01529.
- CO(2) + D-ribulose 5-phosphate(2-) + NADPH ⇌ 6-phosphonatooxy-D-gluconate + NADP(+) in the intracellular. 6-phospho-D-gluconate:NADP+ 2-oxidoreductase (decarboxylating) (EC 1.1.1.-, 1.1.1.44), encoded by CPS0B_0475. KEGG R01528.
- H2O + 6-O-phosphono-D-glucono-1,5-lactone ⇌ H(+) + 6-phosphonatooxy-D-gluconate in the intracellular. 6-Phospho-D-glucono-1,5-lactone lactonohydrolase (EC 3.1.1.31), encoded by CPS0B_0587. KEGG R02035.
- H(+) + 6-O-phosphono-D-glucono-1,5-lactone + NADPH ⇌ NADP(+) + beta-D-glucose 6-phosphate(2-) in the intracellular. D-glucose-6-phosphate:NADP+ 1-oxidoreductase (EC 1.1.1.49), encoded by CPS0B_0588. KEGG R00835, R02736.
- alpha-D-glucose 6-phosphate(2-) ⇌ beta-D-glucose 6-phosphate(2-) in the intracellular. alpha-D-Glucose 6-phosphate ketol-isomerase (EC 5.1.3.15, 5.3.1.9), encoded by CPS0B_0789. KEGG R02739.
- D-xylulose 5-phosphate(2-) + D-erythrose 4-phosphate(2-) ⇌ D-glyceraldehyde 3-phosphate + beta-D-fructofuranose 6-phosphate(2-) in the intracellular. D-Fructose 6-phosphate:D-glyceraldehyde-3-phosphate glycolaldehyde transferase (EC 2.2.1.1), encoded by CPS0B_0930. KEGG R01067, R01830.
- D-erythrose 4-phosphate(2-) + beta-D-fructofuranose 6-phosphate(2-) ⇌ sedoheptulose 7-phosphate(2-) + D-glyceraldehyde 3-phosphate in the intracellular. sedoheptulose-7-phosphate:D-glyceraldehyde-3-phosphate glyceronetransferase (EC 2.2.1.2), encoded by CPS0B_0741. KEGG R01827, R08575.
- H(+) + D-fructofuranose 1,6-bisphosphate(4-) + ADP ⇌ ATP + beta-D-fructofuranose 6-phosphate(2-) in the intracellular. ATP:D-fructose-6-phosphate 1-phosphotransferase (EC 2.7.1.11), encoded by CPS0B_0654. KEGG R00756, R04779.
- beta-D-fructofuranose 6-phosphate(2-) ⇌ alpha-D-glucose 6-phosphate(2-) in the intracellular. alpha-D-Glucose 6-phosphate ketol-isomerase (EC 5.3.1.9), encoded by CPS0B_0789. KEGG R02740.
- H2O + D-fructofuranose 1,6-bisphosphate(4-) ⇌ beta-D-fructofuranose 6-phosphate(2-) + phosphate in the intracellular. D-Fructose-1,6-bisphosphate 1-phosphohydrolase (EC 3.1.3.11), encoded by CPS0B_0654. KEGG R00762, R04780.
- H(+) + AMP + D-fructofuranose 1,6-bisphosphate(4-) ⇌ ADP + beta-D-fructofuranose 6-phosphate(2-) in the intracellular. ADP:D-fructose-6-phosphate 1-phosphotransferase (EC 2.7.1.146), encoded by CPS0B_0654. KEGG R05805, R09084.